Phenylalanine metabolism in an organism or community that the file does not name
Subsystem of new_model_v2 (LewisLabUCSD/celegans_reconciliation), a genome-scale metabolic model of an organism or community that the file does not name. It holds 8 reactions and 14 genes.

- O2 + L-Phenylalanine + Tetrahydrobiopterin -> H2O + L-Tyrosine + 6,7-Dihydrobiopterin in the cytosol. L-Phenylalanine,tetrahydrobiopterin:oxygen oxidoreductase (4-hydroxylating), encoded by K08F8.4.
- O2 + L-Phenylalanine + Tetrahydrobiopterin -> L-Tyrosine + Tetrahydrobiopterin-4a-carbinolamine in the cytosol. L-Phenylalanine,tetrahydrobiopterin:oxygen oxidoreductase (4-hydroxylating) (First step), encoded by K08F8.4.
- Tetrahydrobiopterin-4a-carbinolamine -> H2O + 6,7-Dihydrobiopterin in the cytosol. 4a-hydroxytetrahydrobiopterin hydro-lyase, encoded by T10B11.1.
- H+ + L-Phenylalanine -> CO2 + Phenethylamine in the cytosol. L-phenylalanine carboxy-lyase (phenylethylamine-forming), encoded by C05D2.4 or C05D2.3 or ZK829.2 or K01C8.3.
- 2-Oxoglutarate + L-Phenylalanine <-> L-Glutamate + Phenylpyruvate in the cytosol. L-Phenylalanine:2-oxoglutarate aminotransferase, encoded by (T01C8.4 or T01C8.5 or C14E2.2) or F42D1.2.
- O2 + Phenylpyruvate -> CO2 + 2-Hydroxyphenylacetate in the cytosol. Phenylpyruvate:oxygen oxidoreductase (hydroxylating,decarboxylating), encoded by C31H2.4 or T21C12.2.
- Phenylpyruvate <-> enol-Phenylpyruvate in the cytosol. Phenylpyruvate keto-enol-isomerase, encoded by Y56A3A.3.
- O2 + L-Phenylalanine <-> H2O + CO2 + 2-Phenylacetamide in the cytosol. L-phenylalanine:oxygen oxidoreductase (decarboxylating), encoded by Y38C1AA.11.

Genes: K08F8.4, C05D2.4, C05D2.3, ZK829.2, K01C8.3, T01C8.4, T01C8.5, C14E2.2, F42D1.2, C31H2.4, T21C12.2, Y56A3A.3, Y38C1AA.11, T10B11.1